AGORA2 Streptococcus mutans TCI 163: Citric acid cycle
Organism: Streptococcus mutans TCI 163
12 reactions and 13 genes.

1. aconitase (half-reaction A, Citrate hydro-lyase), EC 4.2.1.3
   Citrate ⇌ cis-Aconitate + H2O  (cytosol)
   Genes: (K7W_RS0102985 or WP_019805367.1) and unknown gene

2. aconitase (half-reaction B, Isocitrate hydro-lyase), EC 4.2.1.3
   cis-Aconitate + H2O ⇌ Isocitrate  (cytosol)
   Genes: (K7W_RS0102985 or WP_019805367.1) and unknown gene

3. isocitrate dehydrogenase NAD, EC 1.1.1.41
   Isocitrate + NAD+ ⇌ 2-Oxoglutarate + CO2 + NADH  (cytosol)

4. isocitrate dehydrogenase (NADP), EC 1.1.1.42
   Isocitrate + NADP+ ⇌ 2-Oxoglutarate + CO2 + NADPH  (cytosol)

5. Citrate Lyase, EC 4.1.3.6
   Citrate → Acetate + Oxaloacetate  (cytosol)
   Genes: K7W_RS0104535 or K7W_RS0104540 or K7W_RS0104530

6. Malate Dehydrogenase, EC 1.1.1.299, 1.1.1.37
   L-malate + NAD+ ⇌ H+ + NADH + Oxaloacetate  (cytosol)
   Genes: WP_002264762.1 or WP_002264762.1

7. ITP oxaloacetate carboxy lyase adding ITP phosphoenolpyruvate forming, irreversible
   ITP(3-) + Oxaloacetate → CO2 + IDP(3-) + Phosphoenolpyruvate  (cytosol)
   Genes: coaC or K7W_RS0104805

8. Oxaloacetate synthase, reversible, EC 2.3.3.1, 2.3.3.3, 4.1.3.7
   Citrate + CoA + H+ ⇌ Acetyl-CoA + H2O + Oxaloacetate  (cytosol)
   Genes: K7W_RS0102990 or (K7W_RS0106165 or WP_002270550.1)

9. phosphoenolpyruvate carboxykinase, EC 4.1.1.49
   ATP + Oxaloacetate → ADP + CO2 + Phosphoenolpyruvate  (cytosol)
   Genes: K7W_RS0106185

10. fumarate reductase, EC 1.3.99.1
   2-Demethylmenaquinol 8 + Fumarate → 2-Demethylmenaquinone 8 + Succinate  (cytosol)

11. fumarate reductase, EC 1.3.99.1
   Fumarate + Ubiquinol-8 → Ubiquinone-8 + Succinate  (cytosol)

12. malic enzyme (NAD), EC 1.1.1.38
   L-malate + NAD+ → CO2 + NADH + Pyruvate  (cytosol)
   Genes: K7W_RS0100590